One subsystem of Gut microbiome atlas model msp_0385, a genome-scale metabolic model of [Ruminococcaceae] bacterium D16 / Clostridiales bacterium Choco116 (metagenomic species pangenome msp_0385): 3 reactions.
The model file names no subsystems; reactions are grouped by the subsystem or pathway that their identifiers have in BiGG, VMH, KEGG or MetaCyc, so a group may be only a fragment of its pathway.

reaction | equation | compartment | EC | gene rule | PMID
(2-Aminoethyl)phosphonate:pyruvate aminotransferase | Pyruvate + Ciliatine ⇌ L-Alanine + Phosphonoacetaldehyde | cytosol | 2.6.1.37 | - | -
2-Phosphonoacetaldehyde phosphonohydrolase | H2O + Phosphonoacetaldehyde → Phosphate + Acetaldehyde | cytosol | 3.11.1.1 | - | -
acetyl-CoA:demethylphosphinothricin N-acetyltransferase | Acetyl-CoA + Demethylphosphinothricin ⇌ CoA + N-Adpt | cytosol | 2.3.1.-, 2.3.1.183 | - | -

Subsystem: Phosphonate and phosphinate metabolism